Tryptophan metabolism in Staphylococcus epidermidis
Subsystem of 1282.4634 (emmamglass/Bacterial_Pathogens_GENRE_Database), a genome-scale metabolic model of Staphylococcus epidermidis. It holds 11 reactions and 14 genes.
The model file names no subsystems; reactions are grouped by the subsystem or pathway that their identifiers have in BiGG, VMH, KEGG or MetaCyc, so a group may be only a fragment of its pathway.
The model names genes by KEGG entries, such as rsa:RSal33209_0845. These are probably homologs, not this organism's own genes.

1. Hydorogen-peroxide:hydrogen-peroxide oxidoreductase, EC 1.11.1.21, 1.11.1.6
   2 3-Hydroxyanthranilate + 4 O2 => 2 O2- + Cinnavalininate + 2 H2O2 + 2 H+  (cytosol)
   Genes: rsa:RSal33209_0845 or ser:SERP0903

2. 2-Oxoadipate Dehydrogenase Complex, EC 1.2.4.2, 1.8.1.4, 2.3.1.61
   NAD + CoA + 2-Oxoadipate <=> Glutaryl-CoA + NADH + CO2  (cytosol)
   Genes: sep:SE1097

3. 5-Hydroxyindoleacetaldehyde:NAD+ oxidoreductase, EC 1.2.1.3
   5-Hydroxyindoleacetaldehyde + H2O + NAD <=> 5-Hydroxyindoleacetate + NADH + 2 H+  (cytosol)
   Genes: seps:DP17_549 or ser:SERP2084 or sld:T261_0279 or ser:SERP1729

4. Indole Acetamide Hydrolase, EC 3.5.1.4
   Indole-3-acetamide + H2O => NH3 + Indoleacetate  (cytosol)
   Genes: vei:Veis_0353 or ser:SERP2295 or lagg:B0E33_10030

5. Indole-3-acetaldehyde:NAD+ oxidoreductase, EC 1.2.1.3
   Indoleacetaldehyde + H2O + NAD <=> Indoleacetate + NADH + 2 H+  (cytosol)
   Genes: seps:DP17_549 or ser:SERP2084 or sld:T261_0279 or ser:SERP1729

6. Indolepyruvate Decarboxylase, EC 4.1.1.43, 4.1.1.74
   Indolepyruvate + H+ <=> CO2 + Indoleacetaldehyde  (cytosol)
   Genes: sff:FOB90_05805

7. 2-Aminomuconate Aminohydrolase, EC 3.5.99.5
   o-Aminomuconate + H2O => 4-Oxalocrotonate + NH3  (cytosol)
   Genes: mmai:sS8_3505

8. Arylformamidase, EC 3.5.1.9
   N-Formylkynurenine + H2O <=> L-Kynurenine + Formate + H+  (cytosol)
   Genes: smu:SMU_1172c

9. Aryl-formylamine amidohydrolase, EC 3.5.1.9
   5-Hydroxy-N-formylkynurenine + H2O <=> 5-Hydroxykynurenine + Formate + H+  (cytosol)
   Genes: smu:SMU_1172c

10. N-Formylanthranilate amidohydrolase, EC 3.5.1.9
   Formylanthranilate + H2O <=> Formate + H+ + Anthranilate  (cytosol)
   Genes: smu:SMU_1172c

11. Acetyl-CoA:aralkylamine N-acetyltransferase, EC 2.3.1.87
   Serotonin + Acetyl-CoA => N-Acetylserotonin + CoA + H+  (cytosol)
   Genes: pek:FFJ24_003525